KBase model GCF_000212395.1: Methane metabolism
Organism: Thermodesulfobium narugense DSM 14796
3 reactions and 8 genes.
The model file names no subsystems; reactions are grouped by the subsystem or pathway that their identifiers have in BiGG, VMH, KEGG or MetaCyc, so a group may be only a fragment of its pathway.

- H2O + D-fructose-1,6-bisphosphate <=> Phosphate + D-fructose-6-phosphate in the cytosol. D-Fructose-1,6-bisphosphate 1-phosphohydrolase (EC 3.1.3.11), encoded by THENA_RS02165 and THENA_RS06055. KEGG R00762.
- H+ + CoM-S-S-CoB + Dihydromethanophenazine => CoM + HTP + Methanophenazine in the cytosol. Coenzyme B:coenzyme M:methanophenazine oxidoreductase (EC 1.8.98.1), encoded by THENA_RS06815 or THENA_RS06820 or (THENA_RS08180 and THENA_RS06830 and THENA_RS02340 and THENA_RS02345). KEGG R04540.
- D-fructose-1,6-bisphosphate => Glycerone-phosphate + Glyceraldehyde3-phosphate in the cytosol. D-fructose-1,6-bisphosphate D-glyceraldehyde-3-phosphate-lyase (glycerone-phosphate-forming) (EC 4.1.2.13), no gene assigned. KEGG R01068.